One subsystem of AGORA2 Vibrio parahaemolyticus AN 5034, a genome-scale metabolic model of Vibrio parahaemolyticus AN 5034, version 2.01: 34 reactions and 65 genes.

1. 6-phospho-beta-glucosidase, EC 3.2.1.86
   Water + Salicin 6-phosphate -> 2-(Hydroxymethyl)phenol + D-Glucose 6-phosphate  (cytosol)
   Genes: VIPARAN5034_RS16140 or VIPARAN5034_RS21215 or VIPARAN5034_RS22385 or WP_005461090.1 or WP_005477481.1 or WP_005459314.1
   MetaNetX MNXR68225

2. alpha-D-Glucose 6-phosphate ketol-isomerase, EC 5.3.1.9
   D-Glucose 6-phosphate <-> beta-D-glucose 6-phosphate  (cytosol)
   Genes: VIPARAN5034_RS16440 or WP_005455828.1
   MetaNetX MNXR69084

3. beta-D-Glucose 6-phosphate ketol-isomerase, EC 5.3.1.9
   beta-D-glucose 6-phosphate <-> D-Fructose 6-phosphate  (cytosol)
   Genes: WP_005455828.1 or VIPARAN5034_RS16440
   MetaNetX MNXR82946

4. Phosphofructokinase, EC 2.7.1.11
   ATP + D-Fructose 6-phosphate -> ADP + D-Fructose 1,6-bisphosphate + proton  (cytosol)
   Genes: 563773.3.431_22.peg
   MetaNetX MNXR102507

5. Fructose-Bisphosphate Aldolase, EC 4.1.2.13
   D-Fructose 1,6-bisphosphate <-> Dihydroxyacetone phosphate + Glyceraldehyde 3-phosphate  (cytosol)
   Genes: 563773.3.2753_5.peg
   Rhea 14732; KEGG R01068; MetaNetX MNXR99459

6. Triose-Phosphate Isomerase, EC 5.3.1.1
   Dihydroxyacetone phosphate <-> Glyceraldehyde 3-phosphate  (cytosol)
   Genes: 563773.3.1740_45.peg
   KEGG R01015; MetaNetX MNXR104918

7. Glyceraldehyde-3-Phosphate Dehydrogenase, EC 1.2.1.12, 1.2.1.59
   Glyceraldehyde 3-phosphate + Nicotinamide adenine dinucleotide + hydrogenphosphate <-> 3-Phospho-D-glyceroyl phosphate + proton + Nicotinamide adenine dinucleotide - reduced  (cytosol)
   Rhea 10303; KEGG R01061; MetaNetX MNXR100040

8. Acylphosphatase, EC 3.6.1.7
   3-Phospho-D-glyceroyl phosphate + Water -> 3-Phospho-D-glycerate + proton + hydrogenphosphate  (cytosol)
   Genes: VIPARAN5034_RS16265
   KEGG R01515; MetaNetX MNXR95410

9. Phosphoglycerate Kinase, EC 2.7.2.3
   3-Phospho-D-glycerate + ATP <-> 3-Phospho-D-glyceroyl phosphate + ADP  (cytosol)
   Genes: 563773.3.2752_30.peg
   Rhea 14804; KEGG R01512; MetaNetX MNXR102538

10. Diphosphoglyceromutase, EC 5.4.2.4
   3-Phospho-D-glyceroyl phosphate <-> 2,3-bisphosphonato-D-glycerate(5-) + proton  (cytosol)
   Genes: WP_005482641.1 or VIPARAN5034_RS05770 or WP_005489458.1 or VIPARAN5034_RS08620
   MetaNetX MNXR97765

11. Phosphoglycerate Mutase, EC 5.4.2.1, 5.4.2.11, 5.4.2.12
   D-Glycerate 2-phosphate <-> 3-Phospho-D-glycerate  (cytosol)
   Genes: 563773.3.458_34.peg
   Rhea 15904; KEGG R01518; MetaNetX MNXR102547

12. Fructose-Bisphosphatase, EC 3.1.3.11
   D-Fructose 1,6-bisphosphate + Water -> D-Fructose 6-phosphate + hydrogenphosphate  (cytosol)
   Genes: 563773.3.1745_10.peg or 563773.3.1818_8.peg
   MetaNetX MNXR99465

13. Glucose-6-Phosphate Isomerase, EC 5.3.1.9
   D-Glucose 6-phosphate <-> D-Fructose 6-phosphate  (cytosol)
   Genes: 563773.3.3236_27.peg
   MetaNetX MNXR102535

14. Phosphoglucomutase, EC 5.4.2.2, 5.4.2.5, 5.4.2.8
   D-Glucose 1-phosphate <-> D-Glucose 6-phosphate  (cytosol)
   Genes: VIPARAN5034_RS10290
   KEGG R08639; MetaNetX MNXR102548

15. Salicin 6 phosphate glucohydrolase, EC 3.2.1.86
   Water + Salicin 6-phosphate -> 2-(Hydroxymethyl)phenol + beta-D-glucose 6-phosphate  (cytosol)
   Genes: (VIPARAN5034_RS21215 or VIPARAN5034_RS16140 or WP_005459314.1 or WP_005477481.1 or WP_005461090.1 or VIPARAN5034_RS22385) or (WP_005477481.1 or WP_005459314.1 or WP_005461090.1 or VIPARAN5034_RS22385 or VIPARAN5034_RS21215 or VIPARAN5034_RS16140)
   MetaNetX MNXR54928

16. Arbutin 6-phosphate glucohydrolase, EC 3.2.1.86
   Arbutin 6-phosphate + Water -> D-Glucose 6-phosphate + Hydroquinone  (cytosol)
   Genes: VIPARAN5034_RS21215 or VIPARAN5034_RS16140 or VIPARAN5034_RS22385 or WP_005461090.1 or WP_005459314.1 or WP_005477481.1
   MetaNetX MNXR80352

17. Arbutin 6-phosphate glucohydrolase, EC 3.2.1.86
   Arbutin 6-phosphate + Water -> beta-D-glucose 6-phosphate + Hydroquinone  (cytosol)
   Genes: (VIPARAN5034_RS16140 or VIPARAN5034_RS21215 or WP_005459314.1 or WP_005477481.1 or VIPARAN5034_RS22385 or WP_005461090.1) or (WP_005459314.1 or WP_005477481.1 or WP_005461090.1 or VIPARAN5034_RS22385 or VIPARAN5034_RS21215 or VIPARAN5034_RS16140)
   MetaNetX MNXR79708

18. alcohol dehydrogenase (ethanol), EC 1.1.1.1, 1.1.1.71
   Ethanol + Nicotinamide adenine dinucleotide <-> Acetaldehyde + proton + Nicotinamide adenine dinucleotide - reduced  (cytosol)
   Genes: (VIPARAN5034_RS11875 or WP_005483569.1 or WP_005477400.1 or WP_005482586.1 or WP_005454895.1 or VIPARAN5034_RS05915 or WP_005479913.1 or VIPARAN5034_RS13650) or (VIPARAN5034_RS11875 or WP_005483569.1 or WP_005477400.1 or WP_005482586.1 or WP_005454895.1 or VIPARAN5034_RS05915 or WP_005479913.1 or VIPARAN5034_RS13650)
   Rhea 25293; KEGG R00754; MetaNetX MNXR95725

19. Aldehyde Dehydrogenase (Acetaldehyde, NAD), EC 1.2.1.3, 1.2.1.5
   Acetaldehyde + Water + Nicotinamide adenine dinucleotide -> Acetate + 2 proton + Nicotinamide adenine dinucleotide - reduced  (cytosol)
   Genes: WP_005464662.1 or VIPARAN5034_RS16990 or WP_005454152.1 or VIPARAN5034_RS06825 or WP_005464448.1 or WP_005477189.1 or WP_005490184.1
   Rhea 25297; KEGG R00710; MetaNetX MNXR95749

20. Acetyl Coenzyme A Synthetase, EC 6.2.1.1
   Acetate + ATP + Coenzyme A -> Acetyl-CoA + AMP + Diphosphate  (cytosol)
   Genes: WP_005478589.1 or VIPARAN5034_RS14985
   Rhea 23179; KEGG R00235; MetaNetX MNXR95413

21. pyruvate dehydrogenase (dihydrolipoamide) reversible, EC 2.3.1.12
   S-Acetyldihydrolipoamide + Coenzyme A <-> Acetyl-CoA + dihydrolipoamide  (cytosol)
   Genes: VIPARAN5034_RS14355
   MetaNetX MNXR55828

22. pyruvate dehydrogenase (dihydrolipoamide dehydrogenase), EC 1.8.1.4
   dihydrolipoamide + Nicotinamide adenine dinucleotide -> proton + lipoamide + Nicotinamide adenine dinucleotide - reduced  (cytosol)
   Genes: WP_005457207.1 or VIPARAN5034_RS14360
   MetaNetX MNXR55548

23. aldehyde dehydrogenase D glyceraldehyde NAD
   D-Glyceraldehyde + Water + Nicotinamide adenine dinucleotide -> D-glycerate + 2 proton + Nicotinamide adenine dinucleotide - reduced  (cytosol)
   Genes: WP_005464662.1 or VIPARAN5034_RS16990 or WP_005454152.1 or VIPARAN5034_RS06825 or WP_005464448.1 or WP_005477189.1 or WP_005490184.1

24. 6-phospho-beta-glucosidase, EC 3.2.1.86
   6-Phospho-beta-D-glucosyl-(1,4)-D-glucose + Water -> D-Glucose 6-phosphate + D-glucose  (cytosol)
   Genes: (VIPARAN5034_RS21215 or VIPARAN5034_RS16140 or WP_005459314.1 or WP_005477481.1 or VIPARAN5034_RS22385 or WP_005461090.1) or (VIPARAN5034_RS16140 or VIPARAN5034_RS21215 or WP_005459314.1 or WP_005477481.1 or VIPARAN5034_RS22385 or WP_005461090.1)
   MetaNetX MNXR93692

25. aldose 1-epimerase (glucose), reversible, EC 5.1.3.3
   beta D-glucose <-> D-glucose  (cytosol)
   Genes: VIPARAN5034_RS02780
   MetaNetX MNXR93728

26. Hexokinase (D-Glucose:ATP), EC 2.7.1.1, 2.7.1.2
   ATP + D-glucose -> ADP + D-Glucose 6-phosphate + proton  (cytosol)
   Rhea 17828; KEGG R00299; MetaNetX MNXR100612

27. Enolase, EC 4.2.1.11
   D-Glycerate 2-phosphate <-> Water + Phosphoenolpyruvate  (cytosol)
   Genes: 563773.3.2788_3.peg or 563773.3.2789_3.peg
   Rhea 10167; KEGG R00658; MetaNetX MNXR97932

28. Pyruvate Kinase, EC 2.7.1.40
   ADP + proton + Phosphoenolpyruvate -> ATP + Pyruvate  (cytosol)
   Genes: 563773.3.1430_36.peg or 563773.3.1861_36.peg or 563773.3.2970_36.peg
   Rhea 18160; KEGG R00200; MetaNetX MNXR103371

29. L-Lactate Dehydrogenase, EC 1.1.1.27
   L-lactate + Nicotinamide adenine dinucleotide <-> proton + Nicotinamide adenine dinucleotide - reduced + Pyruvate  (cytosol)
   Genes: (VIPARAN5034_RS20290 or VIPARAN5034_RS22220) or (VIPARAN5034_RS22220 or VIPARAN5034_RS20290)
   Rhea 23447; KEGG R00703; MetaNetX MNXR101040

30. phosphoenolpyruvate synthase, EC 2.7.9.2
   ATP + Water + Pyruvate -> AMP + 2 proton + Phosphoenolpyruvate + hydrogenphosphate  (cytosol)
   Genes: WP_005479906.1 or VIPARAN5034_RS23250
   MetaNetX MNXR4414

31. fructose-1-phosphate kinase, EC 2.7.1.56
   ATP + D-Fructose 1-phosphate -> ADP + D-Fructose 1,6-bisphosphate + proton  (cytosol)
   Genes: ((WP_005478454.1 or VIPARAN5034_RS07075) and unknown gene) or (VIPARAN5034_RS02775 or WP_005456582.1)
   MetaNetX MNXR2301

32. glucose-1-phosphate adenylyltransferase, EC 2.7.7.27
   ATP + D-Glucose 1-phosphate + proton -> ADP alpha-D-glucoside(2-) + Diphosphate  (cytosol)
   Genes: unknown gene and (VIPARAN5034_RS03860 or WP_005454156.1 or WP_005457246.1 or VIPARAN5034_RS07170)
   MetaNetX MNXR33815

33. 3-Phospho-D-erythronate hydro-lyase
   3-Phospho-D-erythronate <-> Water + Phosphoenol-4-deoxy-3-tetrulosonate  (cytosol)
   Genes: WP_005482548.1 or VIPARAN5034_RS10845

34. Phosphofructokinase, EC 2.7.1.11
   ATP + D-Tagatose 6-phosphate -> ADP + proton + D-Tagatose 1,6-biphosphate  (cytosol)
   Genes: ((WP_005478454.1 or VIPARAN5034_RS07075) and unknown gene) or VIPARAN5034_RS02145 or (WP_005490196.1 or VIPARAN5034_RS12900) or (WP_005456582.1 or VIPARAN5034_RS02775)
   MetaNetX MNXR4173

Genes: VIPARAN5034_RS16140, VIPARAN5034_RS21215, VIPARAN5034_RS22385, WP_005461090.1, WP_005477481.1, WP_005459314.1, WP_005478589.1, VIPARAN5034_RS14985, VIPARAN5034_RS16265, VIPARAN5034_RS11875, WP_005483569.1, WP_005477400.1, WP_005482586.1, WP_005454895.1, VIPARAN5034_RS05915, WP_005479913.1, VIPARAN5034_RS13650, WP_005464662.1, VIPARAN5034_RS16990, WP_005454152.1, VIPARAN5034_RS06825, WP_005464448.1, WP_005477189.1, WP_005490184.1, WP_005482641.1, VIPARAN5034_RS05770, WP_005489458.1, VIPARAN5034_RS08620, 563773.3.2788_3.peg, 563773.3.2789_3.peg, 563773.3.2753_5.peg, 563773.3.1745_10.peg, 563773.3.1818_8.peg, WP_005478454.1, VIPARAN5034_RS07075, VIPARAN5034_RS02775, WP_005456582.1, VIPARAN5034_RS16440, WP_005455828.1, VIPARAN5034_RS02780, VIPARAN5034_RS03860, WP_005454156.1, WP_005457246.1, VIPARAN5034_RS07170, VIPARAN5034_RS20290, VIPARAN5034_RS22220, VIPARAN5034_RS14355, WP_005457207.1, VIPARAN5034_RS14360, WP_005482548.1, VIPARAN5034_RS10845, 563773.3.431_22.peg, VIPARAN5034_RS02145, WP_005490196.1, VIPARAN5034_RS12900, 563773.3.3236_27.peg, 563773.3.2752_30.peg, 563773.3.458_34.peg, VIPARAN5034_RS10290, WP_005479906.1, VIPARAN5034_RS23250, 563773.3.1430_36.peg, 563773.3.1861_36.peg, 563773.3.2970_36.peg, 563773.3.1740_45.peg

Subsystem: Glycolysis/gluconeogenesis